A KEGG organism pathway
Organism: Salmonella enterica subsp. enterica serovar Typhi CT18 (Prokaryotes > Bacteria > Enterobacteria > Salmonella)
Derived from the reference map by orthology, which does not show that the pathway is active here.

[Reaction sequence 1]
1. L-Arginine => Agmatine. L-Arginine <=> Agmatine + CO2 (R00566, EC 4.1.1.19). Catalysed by arginine decarboxylase: adi (STY4495); arginine decarboxylase: speA (STY3240).
2. Agmatine => Putrescine. Agmatine + H2O <=> Putrescine + Urea (R01157, EC 3.5.3.11). Catalysed by agmatinase: speB (STY3238).
3. New starting compound: S-Adenosyl-L-methionine => S-Adenosylmethioninamine. S-Adenosyl-L-methionine + H+ <=> S-Adenosylmethioninamine + CO2 (R00178, EC 4.1.1.50). Catalysed by S-adenosylmethionine decarboxylase: speD (STY0187).
4. S-Adenosylmethioninamine + Putrescine => Spermidine. S-Adenosylmethioninamine + Putrescine <=> 5'-Methylthioadenosine + Spermidine (R01920, EC 2.5.1.16). Catalysed by spermidine synthase: speE (STY0188).

[Reaction sequence 2]
1. L-Arginine => N2-Succinyl-L-arginine. Succinyl-CoA + L-Arginine <=> CoA + N2-Succinyl-L-arginine (R00832, EC 2.3.1.109). Catalysed by arginine N-succinyltransferase: astA (STY1810).
2. N2-Succinyl-L-arginine => N2-Succinyl-L-ornithine. N2-Succinyl-L-arginine + 2 H2O <=> N2-Succinyl-L-ornithine + CO2 + 2 Ammonia (R04189, EC 3.5.3.23). Catalysed by succinylarginine dihydrolase: astB (STY1808).
3. N2-Succinyl-L-ornithine => N-Succinyl-L-glutamate 5-semialdehyde. N2-Succinyl-L-ornithine + 2-Oxoglutarate <=> N-Succinyl-L-glutamate 5-semialdehyde + L-Glutamate (R04217, EC 2.6.1.81). Catalysed by succinylornithine aminotransferase: astC (STY1811).
4. N-Succinyl-L-glutamate 5-semialdehyde => N-Succinyl-L-glutamate. N-Succinyl-L-glutamate 5-semialdehyde + NAD+ + H2O <=> N-Succinyl-L-glutamate + NADH + H+ (R05049, EC 1.2.1.71). Catalysed by succinylglutamic semialdehyde dehydrogenase: astD (STY1809).
5. N-Succinyl-L-glutamate => L-Glutamate. N-Succinyl-L-glutamate + H2O <=> L-Glutamate + Succinate (R00411, EC 3.5.1.96). Catalysed by succinylglutamate desuccinylase: astE (STY1807).

[Reaction sequence 3]
1. L-Glutamate => L-Glutamyl 5-phosphate. ATP + L-Glutamate <=> ADP + L-Glutamyl 5-phosphate (R00239, EC 2.7.2.11). Catalysed by glutamate 5-kinase: proB (STY0366).
2. L-Glutamyl 5-phosphate => L-Glutamate 5-semialdehyde. L-Glutamate 5-semialdehyde + Orthophosphate + NADP+ <=> L-Glutamyl 5-phosphate + NADPH + H+ (R03313, EC 1.2.1.41). Catalysed by glutamate-5-semialdehyde dehydrogenase: proA (STY0367).
3. L-Glutamate 5-semialdehyde <=> (S)-1-Pyrroline-5-carboxylate. L-Glutamate 5-semialdehyde <=> (S)-1-Pyrroline-5-carboxylate + H2O (R03314). Non-enzymatic.
4. (S)-1-Pyrroline-5-carboxylate <=> L-Proline. L-Proline + NADP+ <=> (S)-1-Pyrroline-5-carboxylate + NADPH + H+ (R01251, EC 1.5.1.2). Catalysed by pyrroline-5-carboxylate reductase: proC (STY0419).

[Reaction sequence 4]
1. L-Proline => (S)-1-Pyrroline-5-carboxylate. L-Proline + Quinone <=> (S)-1-Pyrroline-5-carboxylate + Hydroquinone (R01253, EC 1.5.5.2). Catalysed by RHH-type transcriptional regulator, proline utilization regulon repressor / proline dehydrogenase / delta 1-pyrroline-5-carboxylate dehydrogenase: putA (STY1159).
2. (S)-1-Pyrroline-5-carboxylate <=> L-Glutamate 5-semialdehyde. L-Glutamate 5-semialdehyde <=> (S)-1-Pyrroline-5-carboxylate + H2O (R03314). Non-enzymatic.
3. L-Glutamate 5-semialdehyde => L-Glutamate. L-Glutamate 5-semialdehyde + NADP+ + H2O <=> L-Glutamate + NADPH + H+ (R13148, EC 1.2.1.88). Catalysed by RHH-type transcriptional regulator, proline utilization regulon repressor / proline dehydrogenase / delta 1-pyrroline-5-carboxylate dehydrogenase: putA.

[Further reactions]
* gamma-L-Glutamylputrescine => gamma-Glutamyl-gamma-aminobutyraldehyde. gamma-L-Glutamylputrescine + H2O + Oxygen <=> gamma-Glutamyl-gamma-aminobutyraldehyde + Ammonia + Hydrogen peroxide (R07415, EC 1.4.3.-). Catalysed by gamma-glutamylputrescine oxidase: ordL (STY3297).
* (S)-1-Pyrroline-5-carboxylate <=> L-Proline. L-Proline + NAD+ <=> (S)-1-Pyrroline-5-carboxylate + NADH + H+ (R01248, EC 1.5.1.2). Catalysed by pyrroline-5-carboxylate reductase: proC.
* 4-Aminobutyraldehyde => 4-Aminobutanoate. 4-Aminobutyraldehyde + NAD+ + H2O <=> 4-Aminobutanoate + NADH + H+ (R02549, EC 1.2.1.19). Catalysed by aminobutyraldehyde dehydrogenase: STY1467.
* Putrescine => N-Acetylputrescine. Acetyl-CoA + Putrescine <=> CoA + N-Acetylputrescine (R01154, EC 2.3.1.57). Catalysed by diamine N-acetyltransferase: speG (STY1561).
* Putrescine => 4-Aminobutyraldehyde. Putrescine + 2-Oxoglutarate <=> 4-Aminobutyraldehyde + L-Glutamate (R01155, EC 2.6.1.82). Catalysed by putrescine aminotransferase: STY3396.
* Creatinine => N-Methylhydantoin. Creatinine + H2O <=> N-Methylhydantoin + Ammonia (R02922, EC 3.5.4.21). Catalysed by cytosine/creatinine deaminase: codA (STY3514).
* L-Glutamate 5-semialdehyde => L-Glutamate. L-Glutamate 5-semialdehyde + NAD+ + H2O <=> L-Glutamate + NADH + H+ (R00245, EC 1.2.1.88). Catalysed by RHH-type transcriptional regulator, proline utilization regulon repressor / proline dehydrogenase / delta 1-pyrroline-5-carboxylate dehydrogenase: putA.
* (S)-1-Pyrroline-5-carboxylate => L-Glutamate. (S)-1-Pyrroline-5-carboxylate + NAD+ + 2 H2O <=> L-Glutamate + NADH + H+ (R00707, EC 1.2.1.88). Catalysed by RHH-type transcriptional regulator, proline utilization regulon repressor / proline dehydrogenase / delta 1-pyrroline-5-carboxylate dehydrogenase: putA.
* L-1-Pyrroline-3-hydroxy-5-carboxylate => Hydroxyproline. Hydroxyproline + NAD+ <=> L-1-Pyrroline-3-hydroxy-5-carboxylate + NADH + H+ (R03291, EC 1.5.1.2). Catalysed by pyrroline-5-carboxylate reductase: proC.
* L-1-Pyrroline-3-hydroxy-5-carboxylate => Hydroxyproline. Hydroxyproline + NADP+ <=> L-1-Pyrroline-3-hydroxy-5-carboxylate + NADPH + H+ (R03293, EC 1.5.1.2). Catalysed by pyrroline-5-carboxylate reductase: proC.
* L-4-Hydroxyglutamate semialdehyde => L-erythro-4-Hydroxyglutamate. L-erythro-4-Hydroxyglutamate + NADH + H+ <=> L-4-Hydroxyglutamate semialdehyde + NAD+ + H2O (R05051, EC 1.2.1.88). Catalysed by RHH-type transcriptional regulator, proline utilization regulon repressor / proline dehydrogenase / delta 1-pyrroline-5-carboxylate dehydrogenase: putA.
* L-erythro-4-Hydroxyglutamate => (4R)-4-Hydroxy-2-oxoglutarate. L-erythro-4-Hydroxyglutamate + 2-Oxoglutarate <=> (4R)-4-Hydroxy-2-oxoglutarate + L-Glutamate (R05052, EC 2.6.1.1). Catalysed by aspartate aminotransferase: aspC (STY1000).
* L-1-Pyrroline-3-hydroxy-5-carboxylate => L-erythro-4-Hydroxyglutamate. L-1-Pyrroline-3-hydroxy-5-carboxylate + NAD+ + 2 H2O <=> L-erythro-4-Hydroxyglutamate + NADH + H+ (R04444, EC 1.2.1.88). Catalysed by RHH-type transcriptional regulator, proline utilization regulon repressor / proline dehydrogenase / delta 1-pyrroline-5-carboxylate dehydrogenase: putA.
* L-1-Pyrroline-3-hydroxy-5-carboxylate => L-erythro-4-Hydroxyglutamate. L-1-Pyrroline-3-hydroxy-5-carboxylate + NADP+ + 2 H2O <=> L-erythro-4-Hydroxyglutamate + NADPH + H+ (R04445, EC 1.2.1.88). Catalysed by RHH-type transcriptional regulator, proline utilization regulon repressor / proline dehydrogenase / delta 1-pyrroline-5-carboxylate dehydrogenase: putA.

This pathway is Arginine and proline metabolism - Salmonella enterica subsp. enterica serovar Typhi CT18.
KEGG pathway sty00330
Class: Metabolism > Amino acid metabolism

[Modules complete in this genome]
* Polyamine biosynthesis, arginine => agmatine => putrescine => spermidine (M00133)
* Proline biosynthesis, glutamate => proline (M00015)
* Arginine succinyltransferase pathway, arginine => glutamate (M00879)
* Proline degradation, proline => glutamate (M00970)
